1496.2549.PATRIC.KEGGprot.bhi (csbl/cdifficile_diet_interactions): Alanine, aspartate and glutamate metabolism
Organism: an organism or community that the file does not name
20 reactions and 38 genes.
The model file names no subsystems; reactions are grouped by the subsystem or pathway that their identifiers have in BiGG, VMH, KEGG or MetaCyc, so a group may be only a fragment of its pathway.
Identifiers like cdc:CD196_0444 are KEGG genes, often of other species, which seem to stand in for this genome's matching genes.

reaction | equation | compartment | EC | gene rule | PMID
rxn24177_c: 2-Oxosuccinamate amidohydrolase | 2-Oxosuccinamate + H2O <=> NH3 + Oxaloacetate | cytosol | 3.5.1.-, 3.5.1.3 | cdc:CD196_0444 or cdc:CD196_2579 | -
rxn31885_c: 2-Oxoglutaramate amidohydrolase | 2-Oxoglutaramate + H2O <=> NH3 + 2-Oxoglutarate | cytosol | 3.5.1.-, 3.5.1.111, 3.5.1.3 | cdc:CD196_0444 or cdc:CD196_2579 | -
rxn27887_c: Glutamate Dehydrogenase 2 | H2O + NADP + L-Glutamate <=> NADPH + NH3 + 2-Oxoglutarate + H+ | cytosol | 1.4.1.3, 1.4.1.4 | mbj:KQ51_01037 or phx:KGNDJEFE_01414 or cdc:CD196_1409 or rev:HUE57_11660 or fva:FV113G1_09890 | -
rxn27889_c: GOGAT | NADP + 2 L-Glutamate <=> NADPH + 2-Oxoglutarate + L-Glutamine + H+ | cytosol | 1.4.1.13 | phx:KGNDJEFE_01414 or cdc:CD196_1409 or rev:HUE57_11660 or fva:FV113G1_09890 | -
rxn19827_c: L-Glutamate:NAD+ oxidoreductase (deaminating) | H2O + NAD + L-Glutamate <=> NADH + NH3 + 2-Oxoglutarate + H+ | cytosol | 1.4.1.2, 1.4.1.3, 1.4.1.4 | cdf:CD630_01790 | -
rxn27867_c: Gaba Transaminase | 2-Oxoglutarate + GABA <=> L-Glutamate + 4-Oxobutanoate | cytosol | 2.6.1.19 | cdf:CD630_21580 | -
rxn32371_c: Glucosamine--Fructose-6-Phosphate Aminotransferase (Isomerizing) | L-Glutamine + D-fructose-6-phosphate <=> L-Glutamate + D-Glucosamine phosphate | cytosol | 2.6.1.16 | cdc:CD196_0132 or lsp:Bsph_1258 or tsi:TSIB_0417 | -
rxn19836_c: Glutamate-Ammonia Ligase | ATP + NH3 + L-Glutamate => ADP + Phosphate + L-Glutamine + H+ | cytosol | 6.3.1.2 | cdf:CD630_13430 | -
rxn38046_c: AS | H2O + ATP + L-Aspartate + L-Glutamine => L-Asparagine + PPi + AMP + L-Glutamate + 2 H+ | cytosol | 6.3.5.4 | cdc:CD196_1555 or cdc:CD196_0376 | -
rxn30618_c: ASNN | H2O + L-Asparagine => NH3 + L-Aspartate | cytosol | 3.5.1.1, 3.5.1.38 | cdc:CD196_2361 or hht:F506_08165 or oan:Oant_0630 or lec:LGMK_02530 | -
rxn27717_c: ARGSS | L-Aspartate + Citrulline + ATP => L-Argininosuccinate + PPi + AMP + 2 H+ | cytosol | 6.3.4.5 | cdf:CD630_17850 | -
rxn27716_c: 2-(Nomega-L-arginino)succinate arginine-lyase (fumarate-forming) | L-Argininosuccinate <=> L-Arginine + Fumarate | cytosol | 4.3.2.1 | cdf:CD630_25000 | -
rxn00347_c: L-Aspartate ammonia-lyase | L-Aspartate <=> Fumarate + NH3 | cytosol | 3.5.1.38, 4.3.1.1 | caby:Cabys_2095 or slr:L21SP2_1966 | -
rxn00348_c: Aspartate Racemase | L-Aspartate <=> D-Aspartate | cytosol | 5.1.1.13 | cdc:CD196_2111 or cdc:CD196_1898 | -
rxn00340_c: L-Aspartate:ammonia ligase (AMP-forming) | ATP + NH3 + L-Aspartate => PPi + AMP + 2 H+ + L-Asparagine | cytosol | 6.3.1.1, 6.3.5.4 | cdf:CD630_26950 | -
rxn00279_c: L-Aspartate 4-Carboxy-Lyase (L-Alanine-Forming) | L-Aspartate + H+ => CO2 + L-Alanine | cytosol | 4.1.1.12 | cdc:CD196_2360 | -
rxn00278_c: L-Alanine:NAD+ oxidoreductase (deaminating) | H2O + NAD + L-Alanine <=> NADH + NH3 + Pyruvate + H+ | cytosol | 1.4.1.1 | meq:MSWHS_0874 | -
rxn32557_c: Alanine--Glyoxylate Aminotransferase | L-Alanine + Glyoxalate <=> Pyruvate + Glycine | cytosol | 2.6.1.44 | pcl:Pcal_1612 or cex:CSE_12940 | -
rxn32053_c: L-ASPARTATE-OXIDASE-RXN | H2O + O2 + L-Aspartate => NH3 + H2O2 + Oxaloacetate | cytosol | 1.4.3.16, 1.4.3.2 | cdf:CD630_23710 | -
rxn30680_c: GLUN | H2O + L-Glutamine => NH3 + L-Glutamate | cytosol | 3.5.1.2, 3.5.1.38, 6.3.5.4 | cdf:CD630_35880 or ctc:CTC_01706 or haxi:HAALTHF_04080n or cdc:CD196_3382 or cdf:CD630_05580 or cdf:CD630_35890 or hht:F506_08165 or cdc:CD196_3383 | -

Genes: cdf:CD630_17850, cdc:CD196_0132, lsp:Bsph_1258, tsi:TSIB_0417, cdc:CD196_1555, cdc:CD196_0376, mbj:KQ51_01037, phx:KGNDJEFE_01414, cdc:CD196_1409, rev:HUE57_11660, fva:FV113G1_09890, cdf:CD630_35880, ctc:CTC_01706, haxi:HAALTHF_04080n, cdc:CD196_3382, cdf:CD630_05580, cdf:CD630_35890, hht:F506_08165, cdc:CD196_3383, caby:Cabys_2095, slr:L21SP2_1966, cdc:CD196_2111, cdc:CD196_1898, cdf:CD630_25000, cdf:CD630_26950, cdf:CD630_01790, meq:MSWHS_0874, pcl:Pcal_1612, cex:CSE_12940, cdc:CD196_2360, cdf:CD630_13430, cdc:CD196_0444, cdc:CD196_2579, cdc:CD196_2361, oan:Oant_0630, lec:LGMK_02530, cdf:CD630_23710, cdf:CD630_21580